# 2-Acyl-sn-glycero-3-phosphoethanolamine (N-C16:0) metabolism (SMP0680444)

Organism: Campylobacter curvus
Category: Metabolite Pathway / Metabolic
Propagated by homology from SMP0653518

## Description
The metabolism of 1-Acyl-sn-glycero-3-phosphoethanolamine compounds represents a tightly coordinated sequence of biosynthetic and degradative processes that connect lipid metabolism with central carbon pathways such as glycolysis. The pathway typically begins with the formation of glycerol 3-phosphate, generated through the NADPH-dependent reduction of dihydroxyacetone phosphate (DHAP) by glycerol-3-phosphate dehydrogenase, linking the lipid pathway to glycolytic intermediates. This glycerol 3-phosphate then serves as a foundational scaffold for phospholipid biosynthesis. In the first acylation step, glycerol-3-phosphate acyltransferase transfers an acyl group from a corresponding acyl-CoA (such as lauroyl-, myristoyl-, or palmitoyl-CoA) to the sn-1 position, producing a lysophosphatidic acid (LysoPA) species. A second acyl chain, typically unsaturated, is added at the sn-2 position by 1-acylglycerol-3-phosphate O-acyltransferase, forming a fully acylated phosphatidic acid (PA). This PA is then activated by CDP-diglyceride synthetase using cytidine triphosphate (CTP) to yield CDP-diacylglycerol (CDP-DG), a key intermediate in the biosynthesis of phospholipids. Through the action of phosphatidylserine synthase, L-serine is incorporated to form phosphatidylserine (PS), which is subsequently decarboxylated by phosphatidylserine decarboxylase to produce phosphatidylethanolamine (PE). This PE can then undergo N-acylation of its ethanolamine headgroup, catalyzed by phospholipase A1, which transfers an additional acyl group (often saturated) from an acyl-CoA to form 1-Acyl-sn-glycero-3-phosphoethanolamine (N-acyl-PE). At this point, the N-acyl-PE molecule may function as a membrane-associated signaling or structural lipid. However, it can also be routed back into central metabolism. Glycerophosphoryl diester phosphodiesterase hydrolyzes the compound to yield 1-acyl-sn-glycerol 3-phosphate, ethanolamine, and a proton. The liberated ethanolamine is further catabolized by ethanolamine ammonia-lyase, which converts it into acetaldehyde and ammonia. Acetaldehyde is then oxidized by acetaldehyde dehydrogenase in the presence of NAD⁺ and Coenzyme A to form acetyl-CoA, a core metabolic intermediate that feeds directly into the TCA cycle or glycolysis via the acetyl-CoA.